Path2Models BMID000000140820: Reactions with no subsystem (part 5 of 5)
Organism: Coxiella burnetii (strain CbuK_Q154)
658 reactions and 344 genes.

- CoA + 3-oxo-5,6-dehydrosuberyl-CoA <=> acetyl-CoA(4-) + 2,3-dehydroadipyl-CoA in the intracellular. MNXR63950_i (EC 2.3.1.16, 2.3.1.n11), encoded by MetaCyc_GHWU_1260_MONOMER.
- H2O + 2,3-dehydroadipyl-CoA <=> 3-hydroxyadipyl-CoA in the intracellular. MNXR63951_i (EC 4.2.1.17), encoded by MetaCyc_GHWU_1259_MONOMER.
- CoA + 3-oxo-fatty acyl-CoA(4-) <=> acetyl-CoA(4-) + a 2,3,4-saturated fatty acyl CoA in the intracellular. MNXR61995_i (EC 2.3.1.16), encoded by MetaCyc_GHWU_1260_MONOMER.
- CoA + 3-oxoadipyl-CoA(5-) <=> acetyl-CoA(4-) + succinyl-CoA in the intracellular. MNXR63213_i (EC 2.3.1.174), encoded by MetaCyc_GHWU_1260_MONOMER.
- H2O + (S)-2,3,4,5-tetrahydrodipicolinate(2-) + succinyl-CoA <=> CoA + L-2-succinylamino-6-oxoheptanedioate(3-) in the intracellular. MNXR64196_i (EC 2.3.1.117), encoded by MetaCyc_GHWU_1587_MONOMER.
- H(+) + CoA + N(2)-(3-carboxylatopropionyl)-L-arginine(1-) <=> L-argininium(1+) + succinyl-CoA in the intracellular. MNXR61879_i (EC 2.3.1.109), no gene assigned.
- CoA + 3-oxodecanoyl-CoA <=> acetyl-CoA(4-) + octanoyl-CoA(4-) in the intracellular. MNXR63113_i (EC 2.3.1.16), no gene assigned.
- CoA + 4-hydroxybenzoyl-acetyl-CoA <=> acetyl-CoA(4-) + 4-hydroxybenzoyl-CoA(4-) in the intracellular. MNXR21332_i (EC 2.3.1.16), encoded by MetaCyc_GHWU_1260_MONOMER.
- diphosphate(3-) + RNA <=> RNA + ribonucleoside triphosphate in the intracellular. MNXR14612_i (EC 2.7.7.48, 2.7.7.6), encoded by MetaCyc_GHWU_422_MONOMER or MetaCyc_GHWU_423_MONOMER or MetaCyc_GHWU_456_MONOMER or MetaCyc_GHWU_497_MONOMER.
- RNA + H2O <=> a 3' phosphooligonucleotide + nucleoside 3'-phosphate in the intracellular. MNXR61660_i (EC 3.1.27.1, 3.1.27.5), encoded by MetaCyc_GHWU_307_MONOMER.
- RNA + ribonucleoside diphosphate <=> RNA + phosphate in the intracellular. MNXR17217_i (EC 2.7.7.56, 2.7.7.8), encoded by MetaCyc_GHWU_718_MONOMER or MetaCyc_GHWU_123_MONOMER or MetaCyc_GHWU_494_MONOMER.
- H(+) + ATP + ribonucleoside diphosphate <=> ribonucleoside triphosphate + ADP in the intracellular. ATP:nucleoside-diphosphate phosphotransferase (EC 2.7.4.6), encoded by MetaCyc_GHWU_1115_MONOMER.
- H(+) + a 1,2-diacylglycerol-3-phosphate + CTP(3-) <=> diphosphate(3-) + a CDP-2,3,4-saturated-diacylglycerol in the intracellular. MNXR63932_i (EC 2.7.7.41), encoded by MetaCyc_GHWU_1448_MONOMER.
- ATP + messenger RNA <=> diphosphate(3-) + messenger RNA in the intracellular. MNXR62071_i (EC 2.7.7.19), encoded by MetaCyc_GHWU_480_MONOMER.
- diphosphate(3-) + AMP + a (R)-2-hydroxy straight chain 2,3,4-saturated fatty acyl CoA <=> CoA + ATP + a (R)-2-hydroxy straight chain 2,3,4-saturated fatty acid in the intracellular. MNXR64146_i (EC 6.2.1.-), no gene assigned.
- diphosphate(3-) + AMP + propanoyl-CoA <=> CoA + ATP + propionate in the intracellular. MNXR62077_i (EC 6.2.1.17), encoded by MetaCyc_GHWU_624_MONOMER.
- H(+) + diphosphate(3-) + GTP <=> H(+) + guanosine 3'-diphosphate 5'-triphosphate + H2O in the intracellular. MNXR63945_i (EC 3.1.7.2), encoded by MetaCyc_GHWU_498_MONOMER.
- acetate + ATP + a [citrate-lyase] (thiol form) <=> diphosphate(3-) + AMP + a [citrate-lyase] (acetyl form) in the intracellular. MNXR20224_i (EC 6.2.1.22), no gene assigned.
- oxaloacetate + a [citrate-lyase] (acetyl form) <=> a [citrate-lyase] (citryl form) in the intracellular. MNXR20228_i (EC 4.1.3.34), encoded by MetaCyc_GHWU_563_MONOMER.
- citrate + a [citrate-lyase] (acetyl form) <=> a [citrate-lyase] (citryl form) + acetate in the intracellular. MNXR20229_i (EC 2.8.3.10), encoded by MetaCyc_GHWU_563_MONOMER.
- citrate <=> acetate + oxaloacetate in the intracellular. citrate oxaloacetate-lyase (forming acetate from the pro-S carboxymethyl group of citrate) (EC 4.1.3.6), encoded by CbuK_0565 or CbuK_1483 or MetaCyc_GHWU_563_MONOMER.
- 6 H2O + a [citrate-lyase] (acetyl form) <=> 6 acetate + a [citrate-lyase] (thiol form) in the intracellular. MNXR20227_i (EC 3.1.2.16), no gene assigned.
- S-acetylphosphopantotheine(2-) + a [citrate-lyase] (thiol form) <=> D-pantetheine 4'-phosphate + a [citrate-lyase] (acetyl form) in the intracellular. MNXR19391_i (EC 2.3.1.49), no gene assigned.
- Dimethylallyl diphosphate + polynucleotide <=> diphosphate(3-) + a tRNA containing N6-dimethylallyladenosine in the intracellular. MNXR63935_i (EC 2.5.1.75), encoded by MetaCyc_GHWU_949_MONOMER.
- H2O + 1-palmitoyl-2-linoleoyl-phosphatidylcholine <=> H(+) + palmitate + 2-18:2(9Z,12Z)-lysophosphatidylcholine in the intracellular. MNXR22144_i (EC 3.1.1.32), no gene assigned.
- chloroacetaldehyde + AH2 <=> 2-chloroethanol + an oxidized electron acceptor in the intracellular. MNXR62038_i (EC 1.1.99.-), no gene assigned.
- H(+) + ascorbate + L-dehydroascorbate <=> 2 Ascorbate radical in the intracellular. MNXR57496_i (EC 1.11.1.11), no gene assigned.
- 2 H2O + 2 Ascorbate radical <=> 2 H(+) + 2 ascorbate + hydrogen peroxide in the intracellular. MNXR56782_i (EC 1.11.1.11), no gene assigned.
- H(+) + 2 ascorbate + hydrogen peroxide <=> ascorbate + 2 H2O + L-dehydroascorbate in the intracellular. MNXR22154_i (EC 1.11.1.11), no gene assigned.
- H(+) + H2O + L-dehydroascorbate <=> dehydroascorbate (bicyclic form) in the intracellular. MNXR22392_i, no gene assigned.
- H(+) + 2,3-diketogulonate <=> dehydroascorbate (bicyclic form) in the intracellular. MNXR22391_i, no gene assigned.
- 3 H(+) + L-threonate + oxalate(2-) <=> hydrogen peroxide + dehydroascorbate (bicyclic form) in the intracellular. MNXR22393_i, no gene assigned.
- 3 H(+) + cyclic-2,3-O-oxalyl-L-threonate <=> dehydroascorbate (bicyclic form) in the intracellular. MNXR22397_i, no gene assigned.
- 2-iminoacetate + C15815 + L-tyrosine zwitterion <=> 4-methyl-5-(2-phosphonatooxyethyl)thiazole(2-) in the intracellular. R07465, encoded by CbuK_0529.
- 4-methyl-5-(2-phosphonatooxyethyl)thiazole(2-) <=> C15815 + 1-deoxy-D-xylulose 5-phosphate(2-) + L-tyrosine zwitterion in the intracellular. R07464, encoded by CbuK_0529.
- uracil + an AP(apurinic or apyrimidinic) site created by glycosylic bond cleavage <=> a DNA with uracil in the intracellular. MNXR24137_i (EC 3.2.2.27), encoded by MetaCyc_GHWU_849_MONOMER.
- a cis-3-enoyl-CoA <=> a trans-2-enoyl-CoA in the intracellular. MNXR20332_i (EC 5.3.3.8), encoded by MetaCyc_GHWU_1259_MONOMER.
- H2O + cis-aconitate(3-) <=> D-threo-isocitrate(3-) in the intracellular. MNXR444_i (EC 4.2.1.3), encoded by MetaCyc_GHWU_288_MONOMER.
- citrate <=> D-threo-isocitrate(3-) in the intracellular. RXN-14047, encoded by MetaCyc_GHWU_288_MONOMER.
- 2 a biotinylated [BCCP monomer] <=> a biotinylated [BCCP dimer] in the intracellular. MNXR22800_i, no gene assigned.
- isocitrate(3-) <=> citrate in the intracellular. citrate hydroxymutase (EC 4.2.1.3), encoded by CbuK_0289.
- a DNA segment <=> a DNA segment in reverse orientation in the intracellular. MNXR24194_i (EC 5.99.1.-), encoded by MetaCyc_GHWU_782_MONOMER.
- H2O + 3-hydroxy-isobutyryl-CoA <=> H(+) + CoA + 3-hydroxy-2-isobutyrate in the intracellular. MNXR63182_i (EC 3.1.2.4), encoded by MetaCyc_GHWU_155_MONOMER.
- H2O + Asn-tRNA(Asn) <=> 2 H(+) + L-asparagine zwitterion + tRNA(Asn) in the intracellular. MNXR62606_i (EC 3.1.1.29), encoded by MetaCyc_GHWU_137_MONOMER.
- H2O + N-substituted aminoacyl-tRNA <=> an N-substituted amino acid + polynucleotide in the intracellular. MNXR61873_i (EC 3.1.1.29), encoded by MetaCyc_GHWU_137_MONOMER.
- polynucleotide <=> tRNA containing 5,6-dihydrouridine in the intracellular. MNXR63853_i, encoded by MetaCyc_GHWU_765_MONOMER.
- a cis-2-enoyl-CoA + H2O <=> a (3R)-3-hydroxyacyl-CoA in the intracellular. MNXR22956_i (EC 4.2.1.17), encoded by MetaCyc_GHWU_1259_MONOMER.
- beta-lactam + H2O <=> a substituted β-amino acid in the intracellular. beta-Lactamhydrolase (EC 3.5.2.6), encoded by MetaCyc_GHWU_674_MONOMER.
- (S)-4,5-dihydroxypentane-2,3-dione <=> (2S,4S)-2-methyl-2,4-dihydroxydihydrofuran-3-one in the intracellular. MNXR20792_i, no gene assigned.
- H2O + (2S,4S)-2-methyl-2,4-dihydroxydihydrofuran-3-one <=> (2S,4S)-2-methyl-2,3,3,4-tetrahydroxytetrahydrofuran in the intracellular. MNXR20794_i, no gene assigned.
- (S)-4,5-dihydroxypentane-2,3-dione <=> (2R,4S)-2-methyl-2,4-dihydroxydihydrofuran-3-one in the intracellular. MNXR62124_i, no gene assigned.
- H2O + (2R,4S)-2-methyl-2,4-dihydroxydihydrofuran-3-one <=> (2R,4S)-2-methyltetrahydrofuran-2,3,3,4-tetrol in the intracellular. MNXR62125_i, no gene assigned.
- 1-pyrroline + H2O <=> 4-ammoniobutanal in the intracellular. R07408 (EC 1.4.3.10, 1.5.99.6, 2.6.1.82), no gene assigned.
- DNA combined with exogenous DNA to form a recombinational junction <=> resolution of recombinational junction formation of two intact strands in the intracellular. MNXR19655_i (EC 3.1.22.4), encoded by MetaCyc_GHWU_1789_MONOMER.
- 2,3-diketogulonate <=> 2-carboxy-L-xylonolactone in the intracellular. MNXR22398_i, no gene assigned.
- H2O + 2-carboxy-L-xylonolactone <=> H(+) + 2-carboxy-L-threo-pentonate in the intracellular. MNXR22399_i, no gene assigned.
- cyclic- 3,4-O-oxalyl-L-threonate <=> cyclic-2,3-O-oxalyl-L-threonate in the intracellular. MNXR22400_i, no gene assigned.
- a cis-Δ3-decenoyl-[acp] <=> a trans-Δ2-decenoyl-[acp] in the intracellular. MNXR20037_i (EC 5.3.3.14), no gene assigned.
- H(+) + guanosine 3',5'-bis(diphosphate) + AMP <=> ATP + GDP(2-) in the intracellular. MNXR55552_i (EC 2.7.6.5), encoded by MetaCyc_GHWU_498_MONOMER or MetaCyc_GHWU_1231_MONOMER.
- H2O + dGDP + an oxidized NrdH glutaredoxin-like protein <=> GDP(2-) + a reduced NrdH glutaredoxin-like protein in the intracellular. MNXR63988_i (EC 1.17.4.-), no gene assigned.
- H2O + dADP + an oxidized NrdH glutaredoxin-like protein <=> ADP + a reduced NrdH glutaredoxin-like protein in the intracellular. MNXR63987_i (EC 1.17.4.-), no gene assigned.
- CDP + an oxidized NrdH glutaredoxin-like protein <=> H2O + dCDP + a reduced NrdH glutaredoxin-like protein in the intracellular. MNXR62119_i (EC 1.17.4.-), no gene assigned.
- UDP + a reduced NrdH glutaredoxin-like protein <=> H2O + dUDP + an oxidized NrdH glutaredoxin-like protein in the intracellular. MNXR63986_i (EC 1.17.4.-), no gene assigned.
- beta-D-galactose <=> alpha-D-galactose in the intracellular. MNXR8754_i (EC 5.1.3.3, 5.1.3.-), encoded by MetaCyc_GHWU_389_MONOMER.
- H(+) + alpha-D-galactose 1-phosphate(2-) + ADP <=> ATP + alpha-D-galactose in the intracellular. MNXR20373_i (EC 2.7.1.6), no gene assigned.
- H2O + 1,6-anhydro-N-acetyl-beta-muramate + ATP <=> H(+) + N-acetyl-beta-muramate 6-phosphate + ADP in the intracellular. ATP:1,6-anhydro-N-acetylmuramate 6-phosphotransferase (EC 2.7.1.170), encoded by MetaCyc_GHWU_365_MONOMER.
- H(+) + D-glycero-beta-D-manno-heptose 1,7-bisphosphate + ADP <=> D-glycero-D-manno-heptose 7-phosphate + ATP in the intracellular. MNXR58824_i (EC 2.7.1.167), encoded by MetaCyc_GHWU_353_MONOMER.
- sedoheptulose 7-phosphate(2-) <=> D-glycero-D-manno-heptose 7-phosphate in the intracellular. D-glycero-beta-D-manno-heptose-7-phosphate aldose-ketose-isomerase (EC 5.3.1.28), encoded by MetaCyc_GHWU_263_MONOMER or MetaCyc_GHWU_1577_MONOMER.
- AMP + RNase II substrate with no poly-A tail <=> RNase II poly-A substrate mRNA in the intracellular. MNXR24324_i (EC 3.1.13.1), encoded by MetaCyc_GHWU_307_MONOMER.
- 5'-deoxy-5'-fluoroadenosine + phosphate <=> 5-fluoro-5-deoxy-D-ribose-1-phosphate + adenine in the intracellular. MNXR21687_i (EC 2.4.2.1), encoded by MetaCyc_GHWU_203_MONOMER.
- 5'-chloro-5'-deoxyadenosine + phosphate <=> 5-chloro-5-deoxyribose 1-phosphate + adenine in the intracellular. MNXR21667_i (EC 2.4.2.1), encoded by MetaCyc_GHWU_203_MONOMER.
- an insertion sequence element IS30 <=> an insertion sequence IS30 with integrated transposon in the intracellular. MNXR24206_i (EC 2.7.7.-), encoded by MetaCyc_GHWU_227_MONOMER or MetaCyc_GHWU_240_MONOMER or MetaCyc_GHWU_298_MONOMER or MetaCyc_GHWU_425_MONOMER or MetaCyc_GHWU_464_MONOMER or MetaCyc_GHWU_606_MONOMER or MetaCyc_GHWU_609_MONOMER or MetaCyc_GHWU_745_MONOMER or MetaCyc_GHWU_940_MONOMER or MetaCyc_GHWU_953_MONOMER or MetaCyc_GHWU_972_MONOMER or MetaCyc_GHWU_987_MONOMER or MetaCyc_GHWU_1014_MONOMER or MetaCyc_GHWU_1048_MONOMER or MetaCyc_GHWU_1091_MONOMER or MetaCyc_GHWU_1117_MONOMER or MetaCyc_GHWU_1236_MONOMER or MetaCyc_GHWU_1282_MONOMER or MetaCyc_GHWU_1310_MONOMER or MetaCyc_GHWU_1351_MONOMER or MetaCyc_GHWU_1362_MONOMER or MetaCyc_GHWU_1444_MONOMER or MetaCyc_GHWU_1527_MONOMER or MetaCyc_GHWU_1535_MONOMER or MetaCyc_GHWU_1590_MONOMER or MetaCyc_GHWU_1632_MONOMER or MetaCyc_GHWU_1718_MONOMER or MetaCyc_GHWU_1766_MONOMER or MetaCyc_GHWU_1779_MONOMER or MetaCyc_GHWU_1795_MONOMER or MetaCyc_GHWU_1800_MONOMER or MetaCyc_GHWU_1867_MONOMER or MetaCyc_GHWU_2111_MONOMER or MetaCyc_GHWU_2126_MONOMER.
- purine ribonucleoside + arsenate(2-) <=> ribose-1-arsenate + purine nucleobase in the intracellular. MNXR37677_i (EC 2.4.2.1), encoded by MetaCyc_GHWU_203_MONOMER.
- a purine 2'-deoxyribonucleoside: + phosphate <=> purine nucleobase + 2-deoxy-alpha-D-ribose 1-phosphate(2-) in the intracellular. RXN-14029, encoded by MetaCyc_GHWU_203_MONOMER.
- purine ribonucleoside + phosphate <=> alpha-D-ribose 1-phosphate(2-) + purine nucleobase in the intracellular. MNXR37237_i (EC 2.4.2.1), encoded by MetaCyc_GHWU_203_MONOMER.
- H2O + acyl-CoA <=> H(+) + CoA + fatty acid anion in the intracellular. Acyl-CoA hydrolase (EC 3.1.2.18, 3.1.2.19, 3.1.2.20), encoded by MetaCyc_GHWU_90_MONOMER or MetaCyc_GHWU_1129_MONOMER.
- H2O + N-acyl-L-aspartic acid <=> L-aspartate(1-) + fatty acid anion in the intracellular. N-Acyl-L-aspartate amidohydrolase (EC 3.5.1.15), encoded by MetaCyc_GHWU_1339_MONOMER or MetaCyc_GHWU_1827_MONOMER.
- H2O + an N-acylated aliphatic-L-amino acid <=> fatty acid anion + an aliphatic L-amino acid in the intracellular. MNXR61872_i (EC 3.5.1.14), encoded by MetaCyc_GHWU_552_MONOMER or MetaCyc_GHWU_1333_MONOMER.
- H(+) + fatty acid anion + phosphate <=> acyl monophosphate + H2O in the intracellular. Acyl phosphate phosphohydrolase (EC 3.6.1.7), encoded by MetaCyc_GHWU_2040_MONOMER.
- fatty acid anion + 1-alkyl-glycerone 3-phosphate <=> 1-acylglycerone 3-phosphate + fatty alcohol in the intracellular. MNXR61866_i (EC 2.5.1.26), encoded by MetaCyc_GHWU_215_MONOMER.
- H(+) + D-galactonate <=> D-glucono-1,4-lactone + H2O in the intracellular. MNXR61953_i (EC 3.1.1.25), encoded by MetaCyc_GHWU_1966_MONOMER.
- H(+) + L-galactonate <=> L-galactono-1,4-lactone + H2O in the intracellular. MNXR17460_i, encoded by MetaCyc_GHWU_1966_MONOMER.
- single-stranded DNA <=> a short RNA Segment in the intracellular. MNXR63873_i (EC 2.7.7.-), encoded by MetaCyc_GHWU_1819_MONOMER.
- ATP + protein polypeptide chain <=> a phosphoprotein + ADP in the intracellular. ATP:protein phosphotransferase (EC 2.7.1.13, 2.7.11.1, 2.7.11.10, 2.7.11.11, 2.7.11.12, 2.7.11.13, 2.7.11.17, 2.7.11.21, 2.7.11.22, 2.7.11.24, 2.7.11.25, 2.7.11.30, 2.7.11.8, 2.7.11.9, 2.7.12.1, 2.7.12.2), encoded by MetaCyc_GHWU_1234_MONOMER or MetaCyc_GHWU_1507_MONOMER.
- H2O + acryloyl-CoA(4-) <=> H(+) + CoA + acrylate in the intracellular. MNXR21142_i, encoded by MetaCyc_GHWU_653_MONOMER.
- 2 H2O + acryloyl-CoA(4-) <=> H(+) + CoA + 3-hydroxypropanoate in the intracellular. MNXR21143_i, no gene assigned.
- CMP + H2O <=> cytidine + phosphate in the intracellular. RXN-14026, no gene assigned.
- ADP + single-stranded DNA + phosphate <=> a supercoiled duplex DNA + ATP in the intracellular. MNXR63871_i, encoded by MetaCyc_GHWU_500_MONOMER or MetaCyc_GHWU_733_MONOMER or MetaCyc_GHWU_1384_MONOMER.
- double-stranded DNA <=> a 5' phosphodinucleotide + a 5'-phosphooligonucleotide in the intracellular. MNXR61645_i (EC 3.1.21.1), encoded by MetaCyc_GHWU_1352_MONOMER.
- a peptidoglycan polymer <=> a peptidoglycan polymer with GlcNAc end + a peptidoglycan polymer with 1,6-anhydromuropeptide end in the intracellular. MNXR24217_i (EC 3.2.1.-), encoded by MetaCyc_GHWU_508_MONOMER or MetaCyc_GHWU_910_MONOMER or MetaCyc_GHWU_976_MONOMER or MetaCyc_GHWU_1287_MONOMER.
- 4-fluoro-L-threonine zwitterion + acetaldehyde <=> L-threonine zwitterion + fluoroacetaldehyde in the intracellular. fluoroacetaldehyde:L-threonine aldehydetransferase (EC 2.2.1.8), no gene assigned.
- H2O + 1D-myo-inositol (2) monophosphate <=> myo-inositol + phosphate in the intracellular. MNXR63326_i, no gene assigned.
- H2O + myo-inositol monophosphate <=> myo-inositol + phosphate in the intracellular. MNXR37344_i (EC 3.1.3.25), encoded by MetaCyc_GHWU_998_MONOMER.
- H2O + 1D-myo-inositol 6-phosphate(2-) <=> myo-inositol + phosphate in the intracellular. MNXR58022_i (EC 3.1.3.25), no gene assigned.
- myo-inositol + phosphate <=> 1D-myo-inositol (5)-monophosphate + H2O in the intracellular. MNXR62244_i (EC 3.1.3.25), no gene assigned.
- H2O + adenosine 3',5'-bisphosphate <=> AMP + phosphate in the intracellular. Adenosine 3',5'-bisphosphate 3'-phosphohydrolase (EC 3.1.3.7), encoded by MetaCyc_GHWU_1237_MONOMER or MetaCyc_GHWU_1549_MONOMER.
- beta-D-glucose 1-phosphate(2-) <=> alpha-D-glucose 1-phosphate(2-) in the intracellular. MNXR37313_i, no gene assigned.
- linear maltodextrin + phosphate <=> linear maltodextrin + alpha-D-glucose 1-phosphate(2-) in the intracellular. 1,4-alpha-D-Glucan:orthophosphate alpha-D-glucosyltransferase (EC 2.4.1.1), encoded by MetaCyc_GHWU_1507_MONOMER.
- phosphate + alpha-D-glucose <=> alpha-D-glucose 1-phosphate(2-) + alpha-D-glucose in the intracellular. MNXR63885_i (EC 2.4.1.1), encoded by MetaCyc_GHWU_1507_MONOMER.
- beta-D-glucose + alpha-D-glucose <=> alpha,alpha-trehalose + H2O in the intracellular. MNXR13851_i (EC 3.2.1.28), encoded by MetaCyc_GHWU_1206_MONOMER.
- H2O + alpha-maltotriose <=> beta-maltose + alpha-D-glucose in the intracellular. MNXR39720_i (EC 3.2.1.20), no gene assigned.
- beta-D-glucose + alpha-maltotetraose <=> alpha-maltotriose + beta-maltose in the intracellular. MNXR39730_i (EC 2.4.1.25), no gene assigned.
- alpha-maltotriose + alpha-D-glucose 1-phosphate(2-) <=> alpha-maltotetraose + phosphate in the intracellular. MNXR39737_i (EC 2.4.1.1), encoded by MetaCyc_GHWU_1507_MONOMER.
- alpha-maltotetraose + alpha-D-glucose 1-phosphate(2-) <=> glycogen + phosphate in the intracellular. MNXR37145_i (EC 2.4.1.1), encoded by MetaCyc_GHWU_1507_MONOMER.
- limit dextrin + alpha-D-glucose 1-phosphate(2-) <=> glycogen + phosphate in the intracellular. MNXR61973_i (EC 2.4.1.1), encoded by MetaCyc_GHWU_1507_MONOMER.
- H2O + limit dextrin <=> alpha-maltotetraose + a debranched limit dextrin in the intracellular. MNXR63884_i (EC 3.2.1.33), no gene assigned.
- alpha-D-glucose 1-phosphate(2-) <=> a debranched limit dextrin + phosphate in the intracellular. MNXR37839_i (EC 2.4.1.1), encoded by MetaCyc_GHWU_1507_MONOMER.
- beta-D-glucose + a debranched limit dextrin <=> a limit dextrin with short branches + H2O in the intracellular. MNXR19762_i (EC 3.2.1.33), no gene assigned.
- limit dextrin <=> a limit dextrin with short branches in the intracellular. MNXR63669_i (EC 2.4.1.25), no gene assigned.
- a linear malto-oligosaccharide + phosphate <=> a linear malto-oligosaccharide + alpha-D-glucose 1-phosphate(2-) in the intracellular. MNXR37560_i (EC 2.4.1.1), encoded by MetaCyc_GHWU_1507_MONOMER.
- a long-linear glucan + phosphate <=> a long-linear glucan + alpha-D-glucose 1-phosphate(2-) in the intracellular. MNXR37629_i (EC 2.4.1.1), encoded by MetaCyc_GHWU_1507_MONOMER.
- 3-methyladenine + a DNA containing a purinic site <=> a DNA with alkylated adenine + H2O in the intracellular. MNXR24216_i (EC 3.2.2.20), encoded by MetaCyc_GHWU_576_MONOMER.
- 2 H(+) + 24-methyldesmosterol <=> 24-epi-campesterol in the intracellular. MNXR23223_i (EC 1.3.-.-), no gene assigned.
- H(+) + D-xylulose 5-phosphate(2-) + ADP <=> ATP + D-xylulose in the intracellular. MNXR5372_i (EC 2.7.1.17), encoded by MetaCyc_GHWU_540_MONOMER.
- aldehydo-D-xylose <=> D-xylulose in the intracellular. MNXR32942_i (EC 5.3.1.5), encoded by MetaCyc_GHWU_539_MONOMER.
- D-glucopyranose <=> keto-D-fructose in the intracellular. MNXR61962_i (EC 5.3.1.5), encoded by MetaCyc_GHWU_539_MONOMER.
- D-arabinose 5-phosphate <=> D-ribulose 5-phosphate(2-) in the intracellular. D-arabinose-5-phosphate aldose-ketose-isomerase (EC 5.3.1.13), encoded by MetaCyc_GHWU_1501_MONOMER.
- H(+) + dTDP + alpha-D-FucNAc4-(1->4)-beta-D-ManNAcA-(1->4)-D-GlcNAc-undecaprenyl diphosphate <=> beta-D-ManNAcA-(1->4)-alpha-D-GlcNAc-1-diphospho-ditrans,octacis-undecaprenol + dTDP-4-acetamido-4,6-dideoxy-D-galactose in the intracellular. MNXR61951_i (EC 2.4.1.-), no gene assigned.
- 2 H2O + acetaldehyde <=> hydrogen peroxide + ethanol in the intracellular. MNXR1047_i (EC 1.11.1.6), encoded by MetaCyc_GHWU_474_MONOMER.
- H2O + chitin <=> chitodextrin in the intracellular. MNXR61689_i (EC 3.2.1.14), encoded by MetaCyc_GHWU_2087_MONOMER.
- H2O + chitodextrin <=> beta-D-GlcpNAc-(1->4)-beta-D-GlcpNAc-(1->4)-beta-D-GlcpNAc in the intracellular. MNXR62644_i (EC 3.2.1.14), encoded by MetaCyc_GHWU_2087_MONOMER.
- a DNA containing a apyrimidinic site <=> a damaged DNA pyrimidine in the intracellular. MNXR24138_i (EC 4.2.99.18), encoded by MetaCyc_GHWU_313_MONOMER.
- a 3'-terminal unsaturated sugar + a 5'-phosphopolynucleotide <=> a DNA containing abasic site in the intracellular. MNXR20028_i (EC 4.2.99.18), encoded by MetaCyc_GHWU_313_MONOMER.
- H(+) + serine zwitterion + phosphate <=> H(+) + O-phosphonatooxyserine(2-) + H2O in the intracellular. MNXR56429_i (EC 3.1.3.3), encoded by MetaCyc_GHWU_276_MONOMER.
- peptidylproline (ω = 180) <=> peptidylproline (ω = 0) in the intracellular. MNXR49336_i (EC 5.2.1.8), encoded by MetaCyc_GHWU_1514_MONOMER or MetaCyc_GHWU_1621_MONOMER or MetaCyc_GHWU_1677_MONOMER or MetaCyc_GHWU_2025_MONOMER.
- ATP + double-stranded DNA <=> a negatively supercoiled DNA + ADP + phosphate in the intracellular. MNXR61838_i (EC 5.99.1.3), encoded by MetaCyc_GHWU_4_MONOMER or MetaCyc_GHWU_1309_MONOMER.
- a negatively supercoiled DNA <=> a relaxed DNA in the intracellular. MNXR20040_i (EC 5.99.1.2), encoded by MetaCyc_GHWU_164_MONOMER or MetaCyc_GHWU_2001_MONOMER or MetaCyc_GHWU_2045_MONOMER.
- H2O + benzyl-6-hydroxy-2-cyclohexene-on-oyl <=> H(+) + benzyl alcohol + 6-hydroxy-2-cyclohexen-one-carboxylate in the intracellular. MNXR22022_i (EC 3.1.1.1), encoded by MetaCyc_GHWU_835_MONOMER or MetaCyc_GHWU_2021_MONOMER.
- H2O + salicyl-6-hydroxy-2-cyclohexene-on-oyl <=> H(+) + salicyl alcohol + 6-hydroxy-2-cyclohexen-one-carboxylate in the intracellular. MNXR22021_i (EC 3.1.1.1), encoded by MetaCyc_GHWU_835_MONOMER or MetaCyc_GHWU_2021_MONOMER.
- cyclobutadipyrimidine <=> DNA-Adjacent-Pyrimidines in the intracellular. MNXR61929_i (EC 4.1.99.3), encoded by MetaCyc_GHWU_1038_MONOMER.
- glycolaldehyde + 2-amino-6-(hydroxymethyl)-7,8-dihydropteridin-4-ol <=> 7,8-dihydromonapterin in the intracellular. MNXR62226_i (EC 4.1.2.25), encoded by MetaCyc_GHWU_2014_MONOMER.
- (6R)-5,10-methenyltetrahydrofolate + ADP + phosphate <=> (6S)-5-formyltetrahydrofolate(2-) + ATP in the intracellular. MNXR2316_i (EC 6.3.3.2), encoded by MetaCyc_GHWU_2004_MONOMER.
- an N-acetyl-β-D-hexosaminide + H2O <=> an N-acetyl-β-D-hexosamine + A in the intracellular. MNXR61712_i (EC 3.2.1.52), encoded by MetaCyc_GHWU_941_MONOMER.
- H2O + an N-acetyl-D-galactosalaminyl-[glycoprotein] <=> Polysaccharide + N-acetyl-beta-D-galactosamine in the intracellular. MNXR62415_i (EC 3.2.1.52), encoded by MetaCyc_GHWU_941_MONOMER.
- N-acetyl-beta-D-glucosamine + 1,6-anhydro-N-acetyl-beta-muramate <=> N-acetyl-β-D-glucosamine(anhydrous)-N-acetylmuramate + H2O in the intracellular. MNXR63890_i (EC 3.2.1.52), encoded by MetaCyc_GHWU_941_MONOMER.
- GlcNAc-1,6-anhMurNAc-L-Ala-γ-D-Glu-DAP-D-Ala + H2O <=> N-acetyl-β-D-glucosamine(anhydrous)-N-acetylmuramate + L-alanyl-gamma-D-glutamyl-meso-diaminopimelate-D-alanine in the intracellular. MNXR24228_i (EC 3.5.1.28), encoded by MetaCyc_GHWU_570_MONOMER or MetaCyc_GHWU_952_MONOMER.
- H(+) + UDP-N-acetylmuramoyl-L-alanyl-gamma-D-glutamyl-L-lysyl-D-alanyl-D-alanine(3-) + ADP + phosphate <=> ATP + D-alanyl-D-alanine + UDP-N-acetylmuramoyl-L-alanyl-D-gamma-glutamyl-L-lysine(3-) in the intracellular. MNXR26369_i (EC 6.3.2.10), encoded by MetaCyc_GHWU_1922_MONOMER.
- glycine + L-tyrosine zwitterion + L-aspartate(1-) + L-lysinium(1+) + L-threonine zwitterion + L-isoleucine zwitterion + L-leucine zwitterion + L-valine zwitterion + L-argininium(1+) + L-asparagine zwitterion + glutamate(1-) + L-glutamine zwitterion + L-proline + L-histidine zwitterion + L-alanine zwitterion + L-serine + L-cysteine zwitterion + L-methionine zwitterion + L-phenylalanine + L-tryptophan zwitterion + AMP + GMP(3-) + CMP + UMP(2-) + dAMP + dGMP(2-) + dCMP(2-) + dTMP + glycogen + ATP => ADP + phosphate + biomass in the biomass. BIOMASS_REACTION, no gene assigned.
- H(+) + HSO(3)(-) <=> HSO(3)(-) in the intracellular. MNXR23192_i, no gene assigned.
- H(+) + thiamine(1+) monophosphate(2-) + ADP <=> ATP + thiamine(1+) in the intracellular. MNXR5103_i (EC 2.7.1.89), no gene assigned.
- H2O + thiamine(1+) monophosphate(2-) <=> thiamine(1+) + phosphate in the intracellular. MNXR5047_i (EC 3.1.3.2), encoded by MetaCyc_GHWU_338_MONOMER or MetaCyc_GHWU_529_MONOMER.
- polypeptide <=> 2 polypeptide in the intracellular. MNXR19827_i (EC 3.4.11.-, 3.4.11.2, 3.4.21.-), encoded by MetaCyc_GHWU_532_MONOMER.